One subsystem of AGORA2 Ruminococcus obeum A2 162, a genome-scale metabolic model of Ruminococcus obeum A2 162, version 2.01: 11 reactions and 15 genes.

1. 3-deoxy-D-arabino-heptulosonate 7-phosphate synthetase, EC 4.1.2.15
   D-Erythrose 4-phosphate + H2O + Phosphoenolpyruvate => 2-Dehydro-3-deoxy-D-arabino-heptonate 7-phosphate + phosphate  (cytosol)
   Genes: 657314.3.peg.3389 or 657314.3.peg.467

2. 3-dehydroquinate synthase, EC 4.2.3.4
   2-Dehydro-3-deoxy-D-arabino-heptonate 7-phosphate => 3-Dehydroquinate + phosphate  (cytosol)
   Genes: 657314.3.peg.2497

3. 3-dehydroquinate dehydratase, irreversible, EC 4.2.1.10
   3-Dehydroquinate => 3-Dehydroshikimate + H2O  (cytosol)
   Genes: 657314.3.peg.1561

4. shikimate dehydrogenase, EC 1.1.1.25
   3-Dehydroshikimate + H+ + NADPH <=> NADP+ + Shikimate  (cytosol)
   Genes: 657314.3.peg.1566 and 657314.3.peg.1569

5. shikimate kinase, EC 2.7.1.71
   ATP + Shikimate => ADP + H+ + Shikimate 5-phosphate  (cytosol)
   Genes: 657314.3.1548_10_1.peg or 657314.3.2185_1.peg or 657314.3.870_1.peg

6. 3-phosphoshikimate 1-carboxyvinyltransferase, EC 2.5.1.19
   Phosphoenolpyruvate + Shikimate 5-phosphate <=> 5-O-(1-Carboxyvinyl)-3-phosphoshikimate + phosphate  (cytosol)
   Genes: 657314.3.2374_6.peg

7. chorismate synthase, EC 4.2.3.5
   5-O-(1-Carboxyvinyl)-3-phosphoshikimate => chorismate + phosphate  (cytosol)
   Genes: 657314.3.2315.peg

8. chorismate mutase, EC 5.4.99.5
   chorismate => Prephenate  (cytosol)
   Genes: 657314.3.1548_10_1.peg or 657314.3.2867_10_13.peg

9. L-arogenate:2-oxoglutarate aminotransferase, EC 2.6.1.57
   L-Arogenate + Oxaloacetate <=> L-aspartate + Prephenate  (cytosol)
   Genes: 657314.3.1334_21_16.peg or 657314.3.1334_21_16.peg or 657314.3.1531_20.peg or 657314.3.2028_21.peg

10. prephenate dehydratase, EC 4.2.1.51
   H+ + Prephenate => CO2 + H2O + keto-phenylpyruvate  (cytosol)
   Genes: 657314.3.2867_10_13.peg

11. Phenylalanine Transaminase, EC 2.6.1.1, 2.6.1.42, 2.6.1.5, 2.6.1.57, 2.6.1.58, 2.6.1.9
   2-Oxoglutarate + L-phenylalanine <=> L-glutamate + keto-phenylpyruvate  (cytosol)
   Genes: 657314.3.1334_21_16.peg or 657314.3.1334_21_16.peg or 657314.3.1531_20.peg or 657314.3.2028_21.peg

Subsystem: Phenylalanine metabolism